Transport in an organism or community that the file does not name (part 2 of 2)
Subsystem of Metabolism of lipids (systemsomicslab/MSLipidMapper), a genome-scale metabolic model of an organism or community that the file does not name. It holds 255 reactions.
The model file names no subsystems; reactions are grouped by the subsystem or pathway that their identifiers have in BiGG, VMH, KEGG or MetaCyc, so a group may be only a fragment of its pathway.

128. PI(4,5)P2 is phosphorylated to PI(3,4,5)P3 by PIK3C[1] at the plasma membrane, EC 2.7.1.153
   PI(4,5)P2 [plasma membrane] + ATP [cytosol] → PI(3,4,5)P3 [plasma membrane] + ADP [cytosol]

129. PI(3,4,5)P3 is dephosphorylated to PI(3,4)P2 by INPP5[2] at the plasma membrane, EC 3.1.3.86
   PI(3,4,5)P3 [plasma membrane] + H2O [cytosol] → PI(3,4)P2 [plasma membrane] + Pi [cytosol]

130. PI(3,4)P2 is dephosphorylated to PI4P by PTEN at the plasma membrane
   PI(3,4)P2 [plasma membrane] + H2O [cytosol] → PI4P [plasma membrane] + Pi [cytosol]

131. PI4P is phosphorylated to PI(3,4)P2 by PI3K3C[2] at the plasma membrane, EC 2.7.1.154
   PI4P [plasma membrane] + ATP [cytosol] → PI(3,4)P2 [plasma membrane] + ADP [cytosol]

132. PI(3,4)P2 is phosphorylated to PI(3,4,5)P3 by PIP5K1A-C at the plasma membrane
   PI(3,4)P2 [plasma membrane] + ATP [cytosol] → PI(3,4,5)P3 [plasma membrane] + ADP [cytosol]

133. PTEN dephosphorylates PIP3, EC 3.1.3.67
   PI(3,4,5)P3 [plasma membrane] + H2O [cytosol] → PI(4,5)P2 [plasma membrane] + Pi [cytosol]

134. PI(4,5)P2 is dephosphorylated to PI4P by SYNJ/INPP5[1] at the plasma membrane, EC 3.1.3.36
   PI(4,5)P2 [plasma membrane] + H2O [cytosol] → PI4P [plasma membrane] + Pi [cytosol]

135. PI(3,4)P2 is dephosphorylated to PI3P by INPP4A/B at the plasma membrane, EC 3.1.3.66
   PI(3,4)P2 [plasma membrane] + H2O [cytosol] → Pi [cytosol] + PI3P [plasma membrane]

136. PI3P is phosphorylated to PI(3,4)P2 by PIP4K2/5K1 at the plasma membrane
   ATP [cytosol] + PI3P [plasma membrane] → PI(3,4)P2 [plasma membrane] + ADP [cytosol]

137. PI3P is dephosphorylated to PI by SYNJ/MTMs at the plasma membrane, EC 3.1.3.64
   H2O [cytosol] + PI3P [plasma membrane] → Pi [cytosol] + PI [plasma membrane]

138. PI3P is phosphorylated to PI(3,5)P2 by PIP5K1A/B at the plasma membrane, EC 2.7.1.150
   ATP [cytosol] + PI3P [plasma membrane] → ADP [cytosol] + PI(3,5)P2 [plasma membrane]

139. PI(3,5)P2 is dephosphorylated to PI5P by MTMR9-bound MTMR6 or MTMR8 at the plasma membrane, EC 3.1.3.95
   PI(3,5)P2 [plasma membrane] + H2O [cytosol] → Pi [cytosol] + PI5P [plasma membrane]

140. PI5P is phosphorylated to PI(4,5)P2 by PIP4K2 dimers at the plasma membrane, EC 2.7.1.149
   ATP [cytosol] + PI5P [plasma membrane] → PI(4,5)P2 [plasma membrane] + ADP [cytosol]

141. PI(3,5)P2 is dephosphorylated to PI3P by SYNJ at the plasma membrane
   PI(3,5)P2 [plasma membrane] + H2O [cytosol] → Pi [cytosol] + PI3P [plasma membrane]

142. PI3P is dephosphorylated to PI by MTMR9-bound MTMR8 or MTMR6 at the plasma membrane, EC 3.1.3.64
   H2O [cytosol] + PI3P [plasma membrane] → Pi [cytosol] + PI [plasma membrane]

143. PI(3,5)P2 is dephosphorylated to PI5P by SYNJ/MTMs at the plasma membrane, EC 3.1.3.95
   PI(3,5)P2 [plasma membrane] + H2O [cytosol] → Pi [cytosol] + PI5P [plasma membrane]

144. PI is phosphorylated to PI4P by PI4KA/2B at the ER membrane, EC 2.7.1.67
   ATP [cytosol] + PI [endoplasmic reticulum membrane] → PI4P [endoplasmic reticulum membrane] + ADP [cytosol]

145. MLCL is hydrolyzed to DLCL by PLA2G4A (IM), EC 3.1.1.4
   MLCL [mitochondrial inner membrane] + H2O [mitochondrial matrix] → DLCL [mitochondrial inner membrane] + LCFA(-) [mitochondrial inner membrane]

146. DHCR7 reduces 7-dehydroCHOL to CHOL, EC 1.3.1.21
   7-dehydroCHOL [endoplasmic reticulum membrane] + NADPH [cytosol] + H+ [cytosol] → CHOL [endoplasmic reticulum membrane] + NADP+ [cytosol]

147. ARV1 transports CHOL from ER membrane to plasma membrane
   CHOL [endoplasmic reticulum membrane] → CHOL [plasma membrane]

148. CYP7A1 7-hydroxylates CHOL, EC 1.14.14.23
   O2 [cytosol] + NADPH [cytosol] + CHOL [endoplasmic reticulum membrane] + H+ [cytosol] → 7 alpha-hydroxycholesterol [endoplasmic reticulum membrane] + H2O [cytosol] + NADP+ [cytosol]

149. 7alpha-hydroxycholesterol is oxidized and isomerized to 4-cholesten-7alpha-ol-3-one
   7 alpha-hydroxycholesterol [endoplasmic reticulum membrane] + NAD+ [cytosol] → NADH [cytosol] + 4CHOL7aOLONE [endoplasmic reticulum membrane] + H+ [cytosol]

150. CYP8B1 12-hydroxylates 4CHOL7aOLONE, EC 1.14.14.139
   O2 [cytosol] + 4CHOL7aOLONE [endoplasmic reticulum membrane] + NADPH [cytosol] + H+ [cytosol] → 4CHOL7a,12aDONE [endoplasmic reticulum membrane] + H2O [cytosol] + NADP+ [cytosol]

151. 4-cholesten-7alpha, 12alpha-diol-3-one is reduced to 5beta-cholesten-7alpha, 12alpha-diol-3-one, EC 1.1.1.2
   NADPH [cytosol] + 4CHOL7a,12aDONE [endoplasmic reticulum membrane] + H+ [cytosol] → 5beta-cholesten-7alpha, 12alpha-diol-3-one [cytosol] + NADP+ [cytosol]

152. 4-cholesten-7alpha-ol-3-one is reduced to 5beta-cholestan-7alpha-ol-3-one, EC 1.1.1.2
   4CHOL7aOLONE [endoplasmic reticulum membrane] + NADPH [cytosol] + H+ [cytosol] → 5beta-cholestan-7alpha-ol-3-one [cytosol] + NADP+ [cytosol]

153. CYP46A1 24-hydroxylates CHOL, EC 1.14.14.25
   O2 [cytosol] + NADPH [cytosol] + CHOL [endoplasmic reticulum membrane] + H+ [cytosol] → H2O [cytosol] + 24OH-CHOL [endoplasmic reticulum membrane] + NADP+ [cytosol]

154. CYP39A1 7-hydroxylates 24OH-CHOL
   O2 [cytosol] + 24OH-CHOL [endoplasmic reticulum membrane] + hydrogen donor [cytosol] → CHOL7a,24(S)DIOL [endoplasmic reticulum membrane] + hydrogen acceptor [cytosol] + H2O [cytosol] + H+ [cytosol]

155. Cholest-5-ene-3beta,7alpha,24(S)-triol is oxidized and isomerized to 4-cholesten-7alpha,24(S)-diol-3-one
   CHOL7a,24(S)DIOL [endoplasmic reticulum membrane] + NAD+ [cytosol] → NADH [cytosol] + 4CHOL7a,24(S)DONE [endoplasmic reticulum membrane] + H+ [cytosol]

156. 4-cholesten-7alpha,24(S)-diol-3-one is reduced to 5beta-cholestan-7alpha,24(S)-diol-3-one, EC 1.1.1.2
   NADPH [cytosol] + 4CHOL7a,24(S)DONE [endoplasmic reticulum membrane] + H+ [cytosol] → 5beta-cholestan-7alpha,24(S)-diol-3-one [cytosol] + NADP+ [cytosol]

157. PA is converted to CDP-DAG by CDS2, EC 2.7.7.41
   PA [mitochondrial inner membrane] + CTP [mitochondrial matrix] → CDP-DAG [mitochondrial inner membrane] + PPi [mitochondrial matrix]

158. G3P is acylated to 1-acyl LPA by GPAM/GPAT2 (OM), EC 2.3.1.15
   acyl-CoA [cytosol] + G3P [cytosol] → 1-acyl LPA [mitochondrial outer membrane] + CoA-SH [cytosol]

159. 1-acyl LPA is acylated to PA by AGPAT5 (OM), EC 2.3.1.51
   1-acyl LPA [mitochondrial outer membrane] + acyl-CoA [cytosol] → CoA-SH [cytosol] + PA [mitochondrial outer membrane]

160. PA is hydrolyzed to 1-acyl LPA by PLA2[1] (OM), EC 3.1.1.4
   H2O [cytosol] + PA [mitochondrial outer membrane] → 1-acyl LPA [mitochondrial outer membrane] + LCFA(-) [mitochondrial outer membrane]

161. ASA- acetylates PTGS1
   ASA- [cytosol] + PTGS1 dimer [endoplasmic reticulum membrane] → ST [cytosol] + Ac-PTGS1 dimer [endoplasmic reticulum membrane]

162. FUT1,2 transfer fucose to gangliosides
   GDP-Fuc [Golgi lumen] + GM1,GA1 [Golgi membrane] → GDP [Golgi lumen] + Fuc-GM1, Fuc-GA1 [Golgi membrane] + H+ [Golgi lumen]

163. DLCL is acylated to MLCL by LCLAT1 (ER)
   DLCL [endoplasmic reticulum membrane] + acyl-CoA [cytosol] → MLCL [endoplasmic reticulum membrane] + CoA-SH [cytosol]

164. MLCL is acylated to CL by LCLAT1 (ER)
   MLCL [endoplasmic reticulum membrane] + acyl-CoA [cytosol] → CoA-SH [cytosol] + CL [endoplasmic reticulum membrane]

165. PC is hydrolyzed to 1-acyl LPC by PLB1, EC 3.1.1.4
   PC [plasma membrane] + H2O [extracellular region] → 1-acyl LPC [plasma membrane] + LCFA(-) [plasma membrane]

166. MLCL is acylated to CL by HADH (IM)
   MLCL [mitochondrial inner membrane] + acyl-CoA [mitochondrial matrix] → CoA-SH [mitochondrial matrix] + cardiolipin [mitochondrial inner membrane]

167. ABHD4 hydrolyses NAPE
   NAPE [endoplasmic reticulum membrane] + H2O [cytosol] → acyl group [endoplasmic reticulum membrane] + GPAEA [endoplasmic reticulum membrane]

168. ABHD3 hydrolyses LPC(14:0) to 1AGPC, EC 3.1.1.32
   LPC(14:0) [plasma membrane] + H2O [cytosol] → RCOO- [cytosol] + 1AGPC [plasma membrane]

169. SRD5A2 binds SRD5A2 inhibitors
   SRD5A2 [endoplasmic reticulum membrane] + SRD5A2 inhibitors [cytosol] → SRD5A2:SRD5A2 inhibitors [endoplasmic reticulum membrane]

170. PI(4,5)P2 is dephosphorylated to PI4P by OCRL/INPP5E at the Golgi membrane, EC 3.1.3.36
   PI(4,5)P2 [Golgi membrane] + H2O [cytosol] → PI4P [Golgi membrane] + Pi [cytosol]

171. PI4P is dephosphorylated to PI by SACM1L at the Golgi membrane
   PI4P [Golgi membrane] → Pi [cytosol] + PI [Golgi membrane]

172. OSBP exchanges 25OH-CHOL with PI4P from ER membrane to Golgi membrane
   PI4P [Golgi membrane] + 25OH-CHOL [endoplasmic reticulum membrane] → 25OH-CHOL [Golgi membrane] + PI4P [endoplasmic reticulum membrane]

173. PI4P is phosphorylated to PI(3,4)P2 by PIK3C2A/G at the Golgi membrane, EC 2.7.1.154
   PI4P [Golgi membrane] + ATP [cytosol] → ADP [cytosol] + PI(3,4)P2 [Golgi membrane]

174. PI(3,4)P2 is dephosphorylated to PI4P by TPTE2 at the Golgi membrane
   PI(3,4)P2 [Golgi membrane] + H2O [cytosol] → PI4P [Golgi membrane] + Pi [cytosol]

175. SBF1 binds MTMR2
   MTMR2 [cytosol] + SBF1 [endoplasmic reticulum membrane] → MTMR2:SBF1 [endoplasmic reticulum membrane]

176. FITM2 binds TAGs
   TAG [cytosol] + FITM2 [endoplasmic reticulum membrane] → FITM2:TAGs [endoplasmic reticulum membrane]

177. PI is phosphorylated to PI3P by PIK3C2A/3 at the late endosome membrane, EC 2.7.1.137
   ATP [cytosol] + PI [late endosome membrane] → ADP [cytosol] + PI3P [late endosome membrane]

178. PI3P is dephosphorylated to PI by MTM proteins at the late endosome membrane, EC 3.1.3.64
   PI3P [late endosome membrane] + H2O [cytosol] → Pi [cytosol] + PI [late endosome membrane]

179. ST6GALNAC5,6 transfer Neu5Ac to GM1b, EC 2.4.3.3
   GM1b [Golgi membrane] + CMP-Neu5Ac [Golgi lumen] → CMP [Golgi lumen] + GD1alpha [Golgi membrane] + H+ [Golgi lumen]

180. S2P hydrolyzes SREBP1A,1C,2, EC 3.4.24.11, 3.4.24.14, 3.4.24.17, 3.4.24.18, 3.4.24.19, 3.4.24.21, 3.4.24.22, 3.4.24.23, 3.4.24.24, 3.4.24.3, 3.4.24.34, 3.4.24.35, 3.4.24.37, 3.4.24.55, 3.4.24.56, 3.4.24.57, 3.4.24.59, 3.4.24.61, 3.4.24.65, 3.4.24.69, 3.4.24.7, 3.4.24.70, 3.4.24.71, 3.4.24.72
   SREBF1A,1C,2 cleaved by S1P [Golgi membrane] → SREBF1A,1C,2 cleaved by S2P [cytosol]

181. PI is phosphorylated to PI5P by PIP5K1A/B at the plasma membrane
   ATP [cytosol] + PI [plasma membrane] → ADP [cytosol] + PI5P [plasma membrane]

182. M6PR transports activated ARSA to the lysosome
   active ARSA:Ca2+ [endoplasmic reticulum lumen] → active ARSA:Ca2+ [lysosomal lumen]

183. PI is phosphorylated to PI4P by PI4K2A/B at the early endosome membrane, EC 2.7.1.67
   PI [early endosome membrane] + ATP [cytosol] → ADP [cytosol] + PI4P [early endosome membrane]

184. PI4P is phosphorylated to PI(3,4)P2 by PIK3C2A at the early endosome membrane, EC 2.7.1.154
   ATP [cytosol] + PI4P [early endosome membrane] → ADP [cytosol] + PI(3,4)P2 [early endosome membrane]

185. PI(3,4)P2 is dephosphorylated to PI3P by INPP4A/B at the early endosome membrane, EC 3.1.3.66
   PI(3,4)P2 [early endosome membrane] + H2O [cytosol] → PI3P [early endosome membrane] + Pi [cytosol]

186. PTGS1,2 dimers bind PTGS Inhibitors
   PTGS2 dimer [endoplasmic reticulum membrane] + PTGS1 dimer [endoplasmic reticulum membrane] + PTGS inhibitors [cytosol] → PTGS2 dimer:PTGS inhibitors [endoplasmic reticulum membrane] + PTGS1 dimer:PTGS Inhibitors [endoplasmic reticulum membrane]

187. ST3GAL5 transfers NeuNAc to ceramides, EC 2.4.3.4
   LacCer/GalCer/GA1/GA2 [Golgi membrane] + CMP-Neu5Ac [Golgi lumen] → CMP [Golgi lumen] + GM1/2/3/4 [Golgi membrane] + H+ [Golgi lumen]

188. PI(4,5)P2, PI(3,4)P2 and PI(3,4,5)P3 are dephosphorylated to PI5P, PI3P and PI(3,4)P by INPP5F at the endosome membrane
   PI(4,5)P2, PI(3,4)P2, PI(3,4,5)P3 [early endosome membrane] + H2O [cytosol] → PI5P, PI3P, PI(3,5)P2 [early endosome membrane] + Pi [cytosol]

189. TMEM55B translocates to the nucleus
   PIP4P1 [late endosome membrane] → PIP4P1 [nucleoplasm]

190. AWAT2 transfers acyl group from acyl-CoA to MAG, forming DAG, EC 2.3.1.22
   MAG [endoplasmic reticulum membrane] + Acyl-CoA [endoplasmic reticulum membrane] → DAG [endoplasmic reticulum membrane] + CoA-SH [cytosol]

191. PI(3,5)P2 is dephosphorylated to PI5P by MTMR2:SBF1, EC 3.1.3.95
   H2O [cytosol] + PI(3,5)P2 [endoplasmic reticulum membrane] → Pi [cytosol] + PI5P [endoplasmic reticulum membrane]

192. Cholesta-7,24-dien-3beta-ol is desaturated to form cholesta-5,7,24-trien-3beta-ol
   O2 [cytosol] + NADPH [cytosol] + H+ [cytosol] + CHdOL [endoplasmic reticulum membrane] → 7dhDESOL [endoplasmic reticulum membrane] + 2 H2O [cytosol] + NADP+ [cytosol]

193. Cholesta-5,7,24-trien-3beta-ol is reduced to desmosterol, EC 1.3.1.21
   7dhDESOL [endoplasmic reticulum membrane] + NADPH [cytosol] + H+ [cytosol] → DESMOL [endoplasmic reticulum membrane] + NADP+ [cytosol]

194. Reduction of desmosterol to cholesterol, EC 1.3.1.72
   DESMOL [endoplasmic reticulum membrane] + NADPH [cytosol] + H+ [cytosol] → CHOL [endoplasmic reticulum membrane] + NADP+ [cytosol]

195. PI is hydrolyzed to 1-acyl LPI by PLA2[15], EC 3.1.1.4
   H2O [extracellular region] + PI [plasma membrane] → LCFA(-) [plasma membrane] + 1-acyl LPI [plasma membrane]

196. PI is hydrolyzed to 1-acyl LPI by PLA2[11], EC 3.1.1.4
   PI [endoplasmic reticulum membrane] + H2O [cytosol] → 1-acyl LPI [endoplasmic reticulum membrane] + LCFA(-) [endoplasmic reticulum membrane]

197. 1-acyl LPI is acylated to PI by MBOAT7, EC 2.3.1.51
   1-acyl LPI [endoplasmic reticulum membrane] + acyl-CoA [cytosol] → CoA-SH [cytosol] + PI [endoplasmic reticulum membrane]

198. PI4KB binds to ARF1/3:GTP at the Golgi membrane
   ARF1/3:GTP [Golgi membrane] + PI4KB [cytosol] → ARF1/3:GTP:PI4KB [Golgi membrane]

199. SMPD2 and 3 hydrolyze sphingomyelin (plasma membrane), EC 3.1.4.12
   H2O [cytosol] + SPHM d18:1 [plasma membrane] → CERA [plasma membrane] + ChoP [plasma membrane] + H+ [cytosol]

200. PLPP1,2,3 dephosphorylate cytosolic sphingosine-1-phosphate
   C18-S1P [cytosol] + H2O [cytosol] → Pi [cytosol] + sphingosine [cytoplasm]

201. PTGS2 dimer binds PTGS inhibitors
   PTGS2 dimer [endoplasmic reticulum membrane] + PTGS inhibitors [cytosol] → PTGS2 dimer:PTGS inhibitors [endoplasmic reticulum membrane]

202. Activation of linoleic acid to linoleoyl-CoA, EC 6.2.1.3
   ATP [endoplasmic reticulum membrane] + CoA-SH [endoplasmic reticulum lumen] + LINA [endoplasmic reticulum lumen] → adenosine 5'-monophosphate [endoplasmic reticulum membrane] + PPi [endoplasmic reticulum membrane] + LA-CoA [endoplasmic reticulum lumen]

203. PI is phosphorylated to PI4P by PI4KB at the Golgi membrane, EC 2.7.1.67
   PI [Golgi membrane] + ATP [cytosol] → PI4P [Golgi membrane] + ADP [cytosol]

204. FA2H hydroxylates 1,2-saturated fatty acids
   O2 [cytosol] + 2-saturated fatty acid [cytosol] + 2 CYB5B:Fe2+ [endoplasmic reticulum membrane] + 2 H+ [cytosol] → 2 CYB5B:Fe3+ [endoplasmic reticulum membrane] + 2-OH FA [cytosol] + H2O [cytosol]

205. PI(3,5)P2 is dephosphorylated to PI3P by FIG4 at the late endosome membrane
   H2O [cytosol] + PI(3,5)P2 [late endosome membrane] → Pi [cytosol] + PI3P [late endosome membrane]

206. CDP-Cho and DAG are converted to PC by CHPT1 at the Golgi membrane, EC 2.7.8.2
   CDP-Cho [cytosol] + DAG [Golgi membrane] → PC [Golgi membrane] + CMP [cytosol]

207. CYP2R1 25-hydroxylates VD3 to 25(OH)D
   O2 [cytosol] + VD3 [endoplasmic reticulum membrane] + NADPH [cytosol] + H+ [cytosol] → 25(OH)D [endoplasmic reticulum membrane] + H2O [cytosol] + NADP+ [cytosol]

208. SLCO1B3 transports ALB:(GCCA, TCCA) from extracellular region to cytosol
   GCCA, TCCA [extracellular region] → GCCA, TCCA [cytosol]

209. ACBD4,5 bind MCFA-CoA and LCFA-CoA
   MCFA-CoA, LCFA-CoA [peroxisomal matrix] + ACBD5,(ACBD4) [peroxisomal membrane] → ACBD4,5:LCFA-CoA, MCFA-CoA [peroxisomal membrane]

210. PI is phosphorylated to PI3P by PIK3C2A/3 at the early endosome membrane, EC 2.7.1.137
   PI [early endosome membrane] + ATP [cytosol] → PI3P [early endosome membrane] + ADP [cytosol]

211. p-Y389,400-RUFY1 translocates from cytosol to early endosome membrane
   phospho-RUFY1 [cytosol] → phospho-RUFY1 [early endosome membrane]

212. PTGS1 dimer binds PTGS1 Inhibitors
   PTGS1 Inhibitors [cytosol] + PTGS1 dimer [endoplasmic reticulum membrane] → PTGS1 dimer:PTGS1 Inhibitors [endoplasmic reticulum membrane]

213. PG is hydrolyzed to 1-acyl LPG by PLA2G4B (IM), EC 3.1.1.4
   PG [mitochondrial inner membrane] + H2O [mitochondrial matrix] → 1-acyl LPG [mitochondrial inner membrane] + LCFA(-) [mitochondrial inner membrane]

214. THEM86B hydrolyses PMCHO, PMETAM
   PMCHO, PMETAM [endoplasmic reticulum membrane] + H2O [cytosol] → GPCHO, GPETAM [endoplasmic reticulum membrane] + fatty aldehyde [cytosol]

215. PTGS2 dimer binds PTGS2 inhibitors
   PTGS2 dimer [endoplasmic reticulum membrane] + PTGS2 inhibitors [cytosol] → PTGS2 dimer:PTGS2 inhibitors [endoplasmic reticulum membrane]

216. SMPD4 hydrolyzes sphingomyelin (ER membrane), EC 3.1.4.12
   SPHM d18:1 [endoplasmic reticulum membrane] + H2O [endoplasmic reticulum lumen] → ChoP [endoplasmic reticulum lumen] + CERA [endoplasmic reticulum membrane] + H+ [cytosol]

217. ACER1 hydrolyzes ceramide (endoplasmic reticulum), EC 3.5.1.23
   CERA [endoplasmic reticulum membrane] + H2O [cytosol] → SPG [cytosol] + RCOO- [cytosol]

218. UGT8 transfers Gal from UDP-Gal to CERA, EC 2.4.1.47
   UDP-Gal [endoplasmic reticulum lumen] + CERA [endoplasmic reticulum membrane] → H+ [endoplasmic reticulum lumen] + UDP [endoplasmic reticulum lumen] + GalCer [endoplasmic reticulum membrane]

219. DDHD1,2 hydrolyse PA
   PA [plasma membrane] + H2O [cytosol] → LCFA(-) [plasma membrane] + 1-acyl LPA [plasma membrane]

220. Translocation of tetracosahexaenoyl-CoA to peroxisomes, EC 7.6.2.4
   ATP [endoplasmic reticulum membrane] + THA-CoA [endoplasmic reticulum lumen] → PI [endoplasmic reticulum membrane] + THA-CoA [peroxisomal matrix] + ADP [endoplasmic reticulum membrane]

221. Activation of alpha-linolenic acid to alpha-linolenoyl-CoA, EC 6.2.1.3
   ATP [endoplasmic reticulum membrane] + ALA [endoplasmic reticulum lumen] + CoA-SH [endoplasmic reticulum lumen] → ALA-CoA [endoplasmic reticulum lumen] + adenosine 5'-monophosphate [endoplasmic reticulum membrane] + PPi [endoplasmic reticulum membrane]

222. LIPH, I hydrolyse PA to 2-acyl LPA
   PA [plasma membrane] + H2O [extracellular region] → LCFA(-) [plasma membrane] + 2-acyl LPA [plasma membrane]

223. PI is hydrolyzed to 2-acyl LPI by PLA2[13], EC 3.1.1.32
   PI [endoplasmic reticulum membrane] + H2O [cytosol] → 2-acyl LPI [endoplasmic reticulum membrane] + LCFA(-) [endoplasmic reticulum membrane]

224. 2-acyl LPI is acylated to PI by MBOAT7, EC 2.3.1.52
   2-acyl LPI [endoplasmic reticulum membrane] + acyl-CoA [cytosol] → CoA-SH [cytosol] + PI [endoplasmic reticulum membrane]

225. PSAP is cleaved
   PSAP [lysosomal lumen] → PSAP [lysosomal lumen] + PSAP [lysosomal membrane] + PSAP [lysosomal lumen] + PSAP [lysosomal lumen]

226. GM2A binds and mobilizes ligands
   GM2A [lysosomal lumen] + GM2A ligands [multivesicular body, internal vesicle membrane] [multivesicular body, internal vesicle membrane] → GM2A:Ligands [lysosomal lumen]

227. FABP1 transports fatty acids into the nucleus, EC 7.6.2.4
   FABP1:ligands of PPARA [cytosol] → FABP1:ligands of PPARA [nucleoplasm]

228. MCAT transfers Mal from Mal-CoA to NDUFAB1, EC 2.3.1.39
   phospho-NDUFAB1 [mitochondrial inner membrane] + Malonyl-CoA [mitochondrial matrix] → phospho-NDUFAB1 [mitochondrial inner membrane] + CoA-SH [mitochondrial matrix]

229. PI is phosphorylated to PI3P by PIK3C2A/3 at the Golgi membrane, EC 2.7.1.137
   PI [Golgi membrane] + ATP [cytosol] → PI3P [Golgi membrane] + ADP [cytosol]

230. PI is phosphorylated to PI4P by PI4KA/2A/2B at the Golgi membrane, EC 2.7.1.67
   PI [Golgi membrane] + ATP [cytosol] → PI4P [Golgi membrane] + ADP [cytosol]

231. pAMPK inactivates ACACB, inhibiting malonyl-CoA synthesis, EC 2.7.11.1
   Btn-ACACB:2Mn2+ polymer [mitochondrial outer membrane] + ATP [cytosol] → ADP [cytosol] + Btn-p-S222-ACACB:2Mn2+ polymer [mitochondrial outer membrane] + H+ [cytosol]

232. NEU3 cleaves GM3 to form LacCer (plasma membrane), EC 3.2.1.18
   GM3 [plasma membrane] + H2O [cytosol] → Neu5Ac [cytosol] + LacCer [plasma membrane]

233. OSBPs transport 25OH-CHOL from ER membrane to plasma membrane
   25OH-CHOL [endoplasmic reticulum membrane] → 25OH-CHOL [plasma membrane]

234. PC is hydrolyzed to 1-acyl LPC by PLA2[16], EC 3.1.1.4
   PC [plasma membrane] + H2O [extracellular region] → 1-acyl LPC [plasma membrane] + LCFA(-) [plasma membrane]

235. ALDH3B2 oxidises HXAL to PALM, EC 1.2.1.5
   HXAL [lipid droplet] + H2O [cytosol] + NAD+ [cytosol] → NADH [cytosol] + PALM [lipid droplet] + H+ [cytosol]

236. B4GALNT1 dimer transfers GalNAc to gangliosides, EC 2.4.1.92
   UDP-GalNAc [Golgi lumen] + GD3,GM3,GT3,SM3,LacCer [Golgi membrane] → UDP [Golgi lumen] + GD2,GM2, GA2,GT2,SM2 [Golgi membrane] + H+ [Golgi lumen]

237. PG is hydrolysed to 2-acyl LPG by PLA2G4B (IM), EC 3.1.1.32
   PG [mitochondrial inner membrane] + H2O [mitochondrial matrix] → 2-acyl LPG [mitochondrial inner membrane] + LCFA(-) [mitochondrial inner membrane]

238. PLD6 dimer hydrolyses cardiolipin to PA and PG
   cardiolipin [mitochondrial outer membrane] + H2O [mitochondrial intermembrane space] → PG [mitochondrial outer membrane] + PA [mitochondrial outer membrane]

239. SLCO1B1 transports ALB:(GCCA,TCCA) from extracellular region to cytosol
   GCCA, TCCA [extracellular region] → GCCA, TCCA [cytosol]

240. HILPDA binds lipid droplets
   lipid droplet [lipid droplet] + HILPDA [cytosol] → HILPDA:lipid droplet [lipid droplet]

241. TM7SF2 reduces 4,4-diMeCholesta-8,14-dien-3-ol to 4,4-diMe5-cholest-8-en-3-ol, EC 1.3.1.70
   4,4-diMe-8,14-cholestadien-3b-ol [endoplasmic reticulum membrane] + NADPH [cytosol] + H+ [cytosol] → 4,4-diMe-5-cholest-8-en-3-ol [endoplasmic reticulum membrane] + NADP+ [cytosol]

242. ACER3 hydrolyzes phytoceramide, EC 3.5.1.23
   H2O [cytosol] + phytoceramide-C16 [endoplasmic reticulum membrane] → phytosphingosine [cytosol] + RCOO- [cytosol]

243. SLC10A2 transports bile salts and acids and Na+ from extracellular region to cytosol
   bile salts and acids [extracellular region] + Na+ [extracellular region] → bile salts and acids [cytosol] + Na+ [cytosol]

244. SLC51A:SLC51B transports bile salts from cytosol to extracellular region
   bile salts and acids [cytosol] → bile salts and acids [extracellular region]

245. SLC10A1 co-transport bile salts and Na+ from extracellular region to cytosol
   bile salts and acids [extracellular region] + 2 Na+ [extracellular region] → bile salts and acids [cytosol] + 2 Na+ [cytosol]

246. ABCC3 transports bile salts from cytosol to extracellular region
   ATP [cytosol] + bile salts and acids [cytosol] → bile salts and acids [extracellular region] + Pi [cytosol] + ADP [cytosol]

247. Transport (influx) of bile salts and acids by OATP-A
   bile salts and acids [extracellular region] → bile salts and acids [cytosol]

248. Exchange of acylcarnitine and carnitine across the inner mitochondrial membrane
   Acyl-CAR [mitochondrial intermembrane space] + CAR [mitochondrial matrix] → Acyl-CAR [mitochondrial matrix] + CAR [mitochondrial intermembrane space]

249. CPT1B transfers PALM to CAR, EC 2.3.1.21
   PALM-CoA [cytosol] + CAR [mitochondrial intermembrane space] → L-PCAR [mitochondrial intermembrane space] + CoA-SH [cytosol]

250. SLC25A20 exports excess acyl-CAR
   Acyl-CAR [mitochondrial matrix] + CAR [mitochondrial intermembrane space] → Acyl-CAR [mitochondrial intermembrane space] + CAR [mitochondrial matrix]

251. CPT1A transfers PALM to CAR, EC 2.3.1.21
   PALM-CoA [cytosol] + CAR [mitochondrial intermembrane space] → L-PCAR [mitochondrial intermembrane space] + CoA-SH [cytosol]

252. 2-acyl LPG is acylated to PG by LPGAT, EC 2.3.1.52
   2-acyl LPG [endoplasmic reticulum membrane] + acyl-CoA [cytosol] → CoA-SH [cytosol] + PG [endoplasmic reticulum membrane]

253. PG is hydrolyzed to 1-acyl LPG by PLA2[1], EC 3.1.1.4
   H2O [cytosol] + PG [endoplasmic reticulum membrane] → LCFA(-) [endoplasmic reticulum membrane] + 1-acyl LPG [endoplasmic reticulum membrane]

254. 1-acyl LPG is acylated to PG by LPGAT, EC 2.3.1.51
   acyl-CoA [cytosol] + 1-acyl LPG [endoplasmic reticulum membrane] → CoA-SH [cytosol] + PG [endoplasmic reticulum membrane]

255. PG is hydrolyzed to 2-acyl LPG by PLA2[14], EC 3.1.1.32
   H2O [cytosol] + PG [endoplasmic reticulum membrane] → 2-acyl LPG [endoplasmic reticulum membrane] + LCFA(-) [endoplasmic reticulum membrane]